One subsystem of Path2Models BMID000000141116, a genome-scale metabolic model of Thermotoga neapolitana (strain ATCC 49049 / DSM 4359 / NS-E): 11 reactions and 17 genes.
The model assigns no subsystems; reactions are grouped by the KEGG pathway of their KEGG reaction, so a group may be only a fragment of its pathway. Arrows are two-way because the pipeline did not curate directions.

- H2O + L-isoleucine zwitterion + dioxygen <-> NH4(+) + hydrogen peroxide + (S)-3-methyl-2-oxovalerate in the intracellular. L-Isoleucine:oxygen oxidoreductase (deaminating) (EC 1.4.3.2), encoded by CTN_1745. KEGG R02197.
- 2-oxoglutarate + L-isoleucine zwitterion <-> (S)-3-methyl-2-oxovalerate + L-glutamate in the intracellular. L-Isoleucine:2-oxoglutarate aminotransferase (EC 2.6.1.42, 2.6.1.67), encoded by CTN_1745 or MetaCyc_GJFG_1793_MONOMER. KEGG R02199.
- 2 H(+) + (S)-3-methyl-2-oxovalerate + Thiamine diphosphate <-> CO(2) + 2-Methyl-1-hydroxybutyl-TPP in the intracellular. R07603 (EC 1.2.4.4), encoded by CTN_0315. KEGG R07603.
- H(+) + [Dihydrolipoyllysine-residue (2-methylpropanoyl)transferase] S-(2-methylbutanoyl)dihydrolipoyllysine + Thiamine diphosphate <-> 2-Methyl-1-hydroxybutyl-TPP + Enzyme N6-(lipoyl)lysine in the intracellular. R07604 (EC 1.2.4.4), encoded by CTN_0315. KEGG R07604.
- H(+) + NADH(2-) + Enzyme N6-(lipoyl)lysine <-> dihydrolipoylprotein + NAD(+) in the intracellular. enzyme N6-(dihydrolipoyl)lysine:NAD+ oxidoreductase (EC 1.8.1.4), encoded by CTN_0315 or CTN_0263 or CTN_0264 or CTN_0947 or CTN_0948 or CTN_0949 or CTN_0950 or CTN_1410 or CTN_1411 or CTN_1697 or CTN_0680 or CTN_0681 or CTN_0682 or CTN_0683. KEGG R07618.
- dihydrolipoylprotein + 2-methylbutanoyl-CoA <-> CoA + [Dihydrolipoyllysine-residue (2-methylpropanoyl)transferase] S-(2-methylbutanoyl)dihydrolipoyllysine in the intracellular. (S)-2-methylbutanoyl-CoA:enzyme N6-(dihydrolipoyl)lysine S-(2-methylbutanoyl)transferase (EC 2.3.1.168), encoded by CTN_0315. KEGG R03174.
- H(+) + NADH(2-) + NH4(+) + 4-methyl-2-oxopentanoate <-> L-leucine zwitterion + H2O + NAD(+) in the intracellular. L-leucine:NAD+ oxidoreductase (deaminating) (EC 1.4.1.9), encoded by CTN_1745. KEGG R01088.
- 4-methyl-2-oxopentanoate + L-glutamate <-> L-leucine zwitterion + 2-oxoglutarate in the intracellular. L-Leucine:2-oxoglutarate aminotransferase (EC 2.6.1.42, 2.6.1.6, 2.6.1.67), encoded by CTN_1745 or MetaCyc_GJFG_1793_MONOMER. KEGG R01090.
- 3-methyl-2-oxobutanoate + L-glutamate <-> L-valine zwitterion + 2-oxoglutarate in the intracellular. L-Valine:2-oxoglutarate aminotransferase (EC 2.6.1.42, 2.6.1.6), encoded by CTN_1745 or MetaCyc_GJFG_1793_MONOMER. KEGG R01214.
- H(+) + NADH(2-) + NH4(+) + 3-methyl-2-oxobutanoate <-> L-valine zwitterion + H2O + NAD(+) in the intracellular. L-Valine:NAD+ oxidoreductase(deaminating) (EC 1.4.1.23, 1.4.1.9), encoded by CTN_1745. KEGG R01434.
- H(+) + CO(2) + reduced ferredoxin + isobutyryl-CoA <-> CoA + oxidized ferredoxin + 3-methyl-2-oxobutanoate in the intracellular. 3-methyl-2-oxobutanoate:ferredoxin oxidoreductase (decarboxylating;CoA-2-methylpropanoylating) (EC 1.2.7.7), encoded by MetaCyc_GJFG_978_MONOMER. KEGG R07160.

Genes: CTN_0315, CTN_0263, CTN_0264, CTN_0947, CTN_0948, CTN_0949, CTN_0950, CTN_1410, CTN_1411, CTN_1697, CTN_0680, CTN_0681, CTN_0682, CTN_0683, CTN_1745, MetaCyc_GJFG_1793_MONOMER, MetaCyc_GJFG_978_MONOMER

Subsystem: Valine, leucine and isoleucine degradation